Glyoxylate and dicarboxylate metabolism in Lacticaseibacillus rhamnosus
Subsystem of Lactobacillus rhamnosus strain Lrh43 (Tjmoutinho/Lactobacillus), a genome-scale metabolic model of Lacticaseibacillus rhamnosus. It holds 8 reactions and 11 genes.
The model file names no subsystems; reactions are grouped by the subsystem or pathway that their identifiers have in BiGG, VMH, KEGG or MetaCyc, so a group may be only a fragment of its pathway.

- NAD + Glycerate <=> NADH + H+ + Tartronate semialdehyde in the cytosol. (R)-Glycerate:NAD+ oxidoreductase (EC 1.1.1.60), encoded by 47715_._175_._peg_._1225 or 47715_._175_._peg_._1225.
- NADP + Glycerate <=> NADPH + H+ + Tartronate semialdehyde in the cytosol. (R)-Glycerate:NADP+ oxidoreductase (EC 1.1.1.60), encoded by 47715_._175_._peg_._1225 or 47715_._175_._peg_._1225.
- NAD + Glycine + Tetrahydrofolate <=> NADH + CO2 + NH3 + 5-10-Methylenetetrahydrofolate in the cytosol. glycine synthase (EC 1.4.4.2, 1.8.1.4, 2.1.2.10), encoded by 47715_._175_._peg_._691.
- 4-Hydroxy-2-oxoglutarate <=> Pyruvate + Glyoxalate in the cytosol. 4-hydroxy-2-oxoglutarate glyoxylate-lyase (pyruvate-forming) (EC 4.1.3.16, 4.1.3.42), encoded by ((47715_._175_._peg_._2206 or 47715_._175_._peg_._2389 or 47715_._175_._peg_._2390 or 47715_._175_._peg_._380 or 47715_._175_._peg_._767) and (47715_._175_._peg_._2389 or 47715_._175_._peg_._380 or 47715_._175_._peg_._767)) or (47715_._175_._peg_._2389 or 47715_._175_._peg_._380 or 47715_._175_._peg_._767).
- NADP + Glycolate <=> NADPH + Glyoxalate + H+ in the cytosol. Glycolate:NADP+ oxidoreductase (EC 1.1.1.26, 1.1.1.79), encoded by 47715_._175_._peg_._718 and 47715_._175_._peg_._718.
- NAD + Glycolate <=> NADH + Glyoxalate + H+ in the cytosol. Glycolate:NAD+ oxidoreductase (EC 1.1.1.26, 1.1.1.29, 1.1.99.14), encoded by (47715_._175_._peg_._718 and 47715_._175_._peg_._718) or 47715_._175_._peg_._718.
- H2O + 2-Phosphoglycolate => Phosphate + Glycolate in the cytosol. 2-Phosphoglycolate phosphohydrolase (EC 3.1.3.18), encoded by 47715_._175_._peg_._3155.
- H+ + Hydroxypyruvate <=> CO2 + Glycolaldehyde in the cytosol. hydroxypyruvate carboxy-lyase (glycolaldehyde-forming) (EC 4.1.1.40), encoded by 47715_._175_._peg_._461 or 47715_._175_._peg_._462.

Genes: 47715_._175_._peg_._1225, 47715_._175_._peg_._718, 47715_._175_._peg_._691, 47715_._175_._peg_._2206, 47715_._175_._peg_._2389, 47715_._175_._peg_._2390, 47715_._175_._peg_._380, 47715_._175_._peg_._767, 47715_._175_._peg_._3155, 47715_._175_._peg_._461, 47715_._175_._peg_._462